Reactions with no subsystem in Bifidobacterium longum
Subsystem of Bifidobacterium longum longum CCUG 52486 (cgj-tang/MAMBO_MCMC_run), a genome-scale metabolic model of Bifidobacterium longum. It holds 13 reactions and 8 genes.

1. 4-carboxymuconolactone decarboxylase, EC 4.1.1.44
   2-Carboxy-2,5-dihydro-5-oxofuran-2-acetate + H+ => 5-Oxo-4,5-dihydrofuran-2-acetate + CO2  (cytosol)
   Genes: 0000000.0.peg.1231

2. exchange reaction for Pyridoxamine
   Pyridoxamine <=>  (extracellular)
   Genes: 537937.5.peg.1019

3. exchange reaction for Pyridoxal
   Pyridoxal <=>  (extracellular)
   Genes: 537937.5.peg.1019

4. exchange reaction for Pyridoxine
   Pyridoxine <=>  (extracellular)
   Genes: 537937.5.peg.1019

5. Ferricytochrome-c:Fe2+ oxidoreductase, EC 1.9.99.1
   Fe2+ + Ferricytochrome c => Fe3+ + Ferrocytochrome C  (cytosol)

6. biomass0
   0.020024 acyl carrier protein + 0.016391 Peptidoglycan polymer (n subunits) + 0.31096 L-alanine + 0.020024 S-Adenosyl-L-methionine + 0.22477 L-argininium(1+) + 0.17239 L-asparagine + 0.17239 L-aspartate(1-) + 40.0531 ATP + 0.020024 calcium(2+) + 0.020024 Chloride + 0.020024 CoA + 0.020024 Co2+ + 0.040362 CTP + 0.020024 Cu2+ + 0.066193 L-cysteine + 0.0098522 dATP + 0.0098522 dCTP + 0.0098522 dGTP + DNA replication + 0.0098522 dTTP + 0.020024 FAD + 0.020024 Fe2+ + 0.020024 Fe3+ + 0.30335 L-glutamine + 0.30335 L-glutamate(1-) + 0.47573 Glycine + 0.065512 GTP + 35.2379 H2O + 0.095242 L-histidine + 0.3143 L-isoleucine + 0.020024 potassium + 0.40383 L-leucine + 0.37621 L-lysinium(1+) + 0.13191 L-methionine + 0.020024 magnesium + 0.020024 Mn2+ + 0.020024 NAD+ + 0.020024 NADP+ + 0.20477 L-phenylalanine + 0.18715 L-proline + Protein biosynthesis + 0.020024 Pyridoxal 5'-phosphate + 0.020024 Riboflavin + RNA transcription + 0.25191 L-serine + 0.020024 sulfate + 0.016391 minor teichoic acid (acetylgalactosamine glucose phosphate, n=30) + 0.21715 L-threonine + 0.063336 L-tryptophan + 0.12905 L-tyrosine + 0.016391 Undecaprenyl diphosphate + 0.043607 UTP + 0.35763 L-valine + 0.020024 Zinc => 0.016391 Peptidoglycan polymer (n-1 subunits) + 40 ADP + 0.020024 apoprotein + Produced biomass + 40 H+ + 39.98 phosphate + 0.16341 Diphosphate  (cytosol)

7. RE3351C
   5-Hydroxyisourate + H2O <=> (R)-Allantoin + CO2  (cytosol)

8. ATP:(R)-glycerate 3-phosphotransferase Glycine, serine and threonine metabolism EC:2.7.1.31
   ATP + D-glycerate => 3-Phospho-D-glycerate + ADP + H+  (cytosol)
   Genes: 0000000.0.peg.1118

9. Isocitrate:NADP+ oxidoreductase (decarboxylating) Citrate cycle (TCA cycle) EC:1.1.1.42
   Isocitrate + NADP+ <=> oxalatosuccinate(3-) + H+ + NADPH  (cytosol)
   Genes: 0000000.0.peg.1548

10. Oxalosuccinate:NADP+ oxidoreductase (decarboxylating) Citrate cycle (TCA cycle) EC:1.1.1.42
   oxalatosuccinate(3-) + H+ => 2-Oxoglutarate + CO2  (cytosol)
   Genes: 0000000.0.peg.1548

11. Formamidopyrimidine nucleoside triphosphate 7,8-8,9-dihydrolase Folate biosynthesis EC:3.5.4.16
   Formamidopyrimidine nucleoside triphosphate + H2O => 2,5-Diaminopyrimidine nucleoside triphosphate + Formate + H+  (cytosol)
   Genes: 0000000.0.peg.1219

12. O-Acetyl-L-homoserine acetate-lyase, EC 2.5.1.49
   O-Acetyl-L-homoserine + Reduced thioredoxin + thiosulfate(2-) <=> acetate + H+ + L-homocysteine + Sulfite + Oxidized thioredoxin  (cytosol)
   Genes: 537937.5.peg.1021 or 537937.5.peg.2036

13. Peptide-methionine thioredoxin-disulfide S-oxidoreductase
   H2O + Peptide-L-methionine + Oxidized thioredoxin <=> Peptide-L-methionine (R)-S-oxide + Reduced thioredoxin  (cytosol)
   Genes: 0000000.0.peg.561